# Cardiolipin Biosynthesis CL(13:0/a-15:0/i-18:0/a-21:0) (SMP0196695)

Organism: Homo sapiens
Category: Metabolite Pathway / Metabolic

## Description
Cardiolipin (CL) is an important component of the inner mitochondrial membrane where it constitutes about 20% of the total lipid composition. It is essential for the optimal function of numerous enzymes that are involved in mitochondrial energy metabolism (Wikipedia). Cardiolipin biosynthesis occurs mainly in the mitochondria, but there also exists an alternative synthesis route for CDP-diacylglycerol that takes place in the endoplasmic reticulum. This second route may supplement this pathway. All membrane-localized enzymes are coloured dark green in the image. First, dihydroxyacetone phosphate (or glycerone phosphate) from glycolysis is used by the cytosolic enzyme glycerol-3-phosphate dehydrogenase [NAD(+)] to synthesize sn-glycerol 3-phosphate. Second, the mitochondrial outer membrane enzyme glycerol-3-phosphate acyltransferase esterifies an acyl-group to the sn-1 position of sn-glycerol 3-phosphate to form 1-acyl-sn-glycerol 3-phosphate (lysophosphatidic acid or LPA). Third, the enzyme 1-acyl-sn-glycerol-3-phosphate acyltransferase converts LPA into phosphatidic acid (PA or 1,2-diacyl-sn-glycerol 3-phosphate) by esterifying an acyl-group to the sn-2 position of the glycerol backbone. PA is then transferred to the inner mitochondrial membrane to continue cardiolipin synthesis. Fourth, magnesium-dependent phosphatidate cytidylyltransferase catalyzes the conversion of PA into CDP-diacylglycerol. Fifth, CDP-diacylglycerol--glycerol-3-phosphate 3-phosphatidyltransferase synthesizes phosphatidylglycerophosphate (PGP). Sixth, phosphatidylglycerophosphatase and protein-tyrosine phosphatase dephosphorylates PGP to form phosphatidylglycerol (PG). Last, cardiolipin synthase catalyzes the synthesis of cardiolipin by transferring a phosphatidyl group from a second CDP-diacylglycerol to PG. It requires a divalent metal cation cofactor.

## Proteins
Glycerol-3-phosphate dehydrogenase [NAD(+)], cytoplasmic (GPD1, P21695); 1-Acyl-sn-glycerol-3-phosphate acyltransferase epsilon (AGPAT5, Q9NUQ2); Phosphatidate cytidylyltransferase 2 (CDS2, O95674); CDP-diacylglycerol--glycerol-3-phosphate 3-phosphatidyltransferase, mitochondrial (PGS1, Q32NB8); Phosphatidylglycerophosphatase and protein-tyrosine phosphatase 1 (PTPMT1, Q8WUK0); Cardiolipin synthase (CRLS1, Q9UJA2); Glycerol-3-phosphate acyltransferase

## Genes in the diagram
GPAM

## Metabolites
Anteisopentadecanoyl-CoA; CDP-DG(i-18:0/a-21:0); Coenzyme A; Cytidine monophosphate; Cytidine triphosphate; Dihydroxyacetone phosphate; Glycerol 3-phosphate; Hydrogen Ion; NAD; NADH; PG(16:0/16:0); Phosphate; Pyrophosphate; Tridecanoyl-CoA; Water

## Reactions among these elements
1. Dihydroxyacetone phosphate + NADH => Glycerol 3-phosphate + NAD; catalysed by Glycerol-3-phosphate dehydrogenase [NAD(+)], cytoplasmic (GPD1)

## References
PMID 16678169, PMID 21173190, PMID 22409430, PMID 16460752, PMID 24549054, PMID 7772607, PMID 14702039, PMID 17974005